AGORA2 Escherichia coli KTE83: Lipopolysaccharide biosynthesis
Organism: Escherichia coli KTE83
30 reactions and 33 genes.

1. 3-deoxy-D-manno-octulosonic-acid 8-phosphate synthease, reversible (KDOPSr), EC 2.5.1.55
   D-Arabinose 5-phosphate + Water + Phosphoenolpyruvate <-> 3-Deoxy-D-manno-octulosonate 8-phosphate + hydrogenphosphate  (cytosol)
   Genes: A1W1_RS14955
   MetaNetX MNXR3176

2. 3-deoxy-manno-octulosonate-8-phosphatase (KDOPP), EC 3.1.3.45
   Water + 3-Deoxy-D-manno-octulosonate 8-phosphate -> 3-Deoxy-D-manno-2-octulosonate + hydrogenphosphate  (cytosol)
   Genes: A1W1_RS03970 or WP_000030006.1
   MetaNetX MNXR3175

3. 3-deoxy-manno-octulosonate cytidylyltransferase (KDOCT2), EC 2.7.7.38
   CTP + 3-Deoxy-D-manno-2-octulosonate -> CMP-3-deoxy-D-manno-octulosonate + Diphosphate  (cytosol)
   Genes: (A1W1_RS16780 or WP_000030761.1 or WP_000011612.1 or A1W1_RS05040) or (A1W1_RS21255 or WP_000922446.1 or A1W1_RS13890)
   MetaNetX MNXR69298

4. 3-deoxy-D-manno-octulosonic acid transferase (CDOSKT), EC 2.4.99.13
   CMP-3-deoxy-D-manno-octulosonate + KDO-lipid IV(A) <-> CMP + proton + KDO(2)-lipid IV(A)  (cytosol)
   MetaNetX MNXR3620

5. Endotoxin Synthesis (lauroyl transferase) (EDTXS1), EC 2.3.1.-
   Dodecanoyl-ACP (n-C12:0ACP) + KDO(2)-lipid IV(A) -> acyl carrier protein + KDO(2)-lipid IV(A) with laurate  (cytosol)
   Genes: A1W1_RS11510 or A1W1_RS08380 or A1W1_RS16225
   MetaNetX MNXR37169

6. Endotoxin Synthesis (myristoyl transferase) (EDTXS2), EC 2.3.1.-
   KDO(2)-lipid IV(A) with laurate + Myristoyl-ACP (n-C14:0ACP) -> acyl carrier protein + KDO(2)-lipid (A)  (cytosol)
   MetaNetX MNXR26675

7. heptosyltransferase I (LPS core synthesis) (HEPT1), EC 2.4.1.-
   ADP-L-glycero-D-manno-heptose + KDO(2)-lipid (A) -> ADP + proton + heptosyl-kdo2-lipidA  (cytosol)
   Genes: A1W1_RS01760
   MetaNetX MNXR2941

8. heptosyltransferase II (LPS core synthesis) (HEPT2), EC 2.4.1.-
   ADP-L-glycero-D-manno-heptose + heptosyl-kdo2-lipidA -> ADP + proton + heptosyl-heptosyl-kdo2-lipidA  (cytosol)
   Genes: A1W1_RS01765
   MetaNetX MNXR2942

9. LPS heptose kinase I (LPS core synthesis) (HEPK1), EC 2.7.1.166
   ATP + heptosyl-heptosyl-kdo2-lipidA -> ADP + proton + phospho-heptosyl-heptosyl-kdo2-lipidA  (cytosol)
   Genes: A1W1_RS01730
   MetaNetX MNXR69227

10. heptosyltransferase III (LPS core synthesis) (HEPT3), EC 2.4.1.-
   ADP-L-glycero-D-manno-heptose + phospho-heptosyl-heptosyl-kdo2-lipidA -> ADP + proton + heptosyl-phospho-heptosyl-heptosyl-kdo2-lipidA  (cytosol)
   Genes: A1W1_RS01720
   MetaNetX MNXR83108

11. LPS heptose kinase II (LPS core synthesis) (HEPK2), EC 2.7.1.167
   ATP + heptosyl-phospho-heptosyl-heptosyl-kdo2-lipidA -> ADP + proton + phospho-heptosyl-phospho-heptosyl-heptosyl-kdo2-lipidA  (cytosol)
   Genes: A1W1_RS01740
   MetaNetX MNXR69228

12. 3-deoxy-D-manno-octulosonic acid transferase III (LPS core biosynthesis) (MOAT3C), EC 2.4.99.12
   CMP-3-deoxy-D-manno-octulosonate + phospho-heptosyl-phospho-heptosyl-heptosyl-kdo2-lipidA -> CMP + proton + kdo-phospho-heptosyl-phospho-heptosyl-heptosyl-kdo2-lipidA  (cytosol)
   MetaNetX MNXR69478

13. rhamnosyltransferase I (LPS core biosynthesis) (RHAT1), EC 2.4.1.-
   dTDP-L-rhamnose + kdo-phospho-heptosyl-phospho-heptosyl-heptosyl-kdo2-lipidA -> dTDP + proton + inner core oligosaccharide lipid A (E coli)  (cytosol)
   MetaNetX MNXR94267

14. glucosyltransferase I (LPS core synthesis) (GLCTR1), EC 2.4.1.-
   inner core oligosaccharide lipid A (E coli) + UDPglucose -> glucosyl-inner core oligosaccharide lipid A + proton + UDP  (cytosol)
   Genes: A1W1_RS01725
   MetaNetX MNXR94192

15. galactosyltransferase I (LPS core synthesis) (GALT1), EC 2.4.1.-
   glucosyl-inner core oligosaccharide lipid A + UDPglucose -> galactosyl-glucosyl-inner core oligosaccharide lipid A + proton + UDP  (cytosol)
   MetaNetX MNXR69104

16. glucosyltransferase II (LPS core synthesis) (GLCTR2), EC 2.4.1.-
   galactosyl-glucosyl-inner core oligosaccharide lipid A + UDPglucose -> glucosyl-galactosyl-glucosyl-inner core oligosaccharide lipid A + proton + UDP  (cytosol)
   Genes: A1W1_RS01735
   MetaNetX MNXR69158

17. glucosyltransferase III (LPS core synthesis) (GLCTR3), EC 2.4.1.-
   glucosyl-galactosyl-glucosyl-inner core oligosaccharide lipid A + UDPglucose -> glucosyl-glucosyl-galactosyl-glucosyl-inner core oligosaccharide lipid A + proton + UDP  (cytosol)
   MetaNetX MNXR69159

18. heptosyltransferase IV (LPS core synthesis) (HEPT4), EC 2.4.1.56
   ADP-L-glycero-D-manno-heptose + glucosyl-glucosyl-galactosyl-glucosyl-inner core oligosaccharide lipid A -> ADP + core oligosaccharide lipid A + proton  (cytosol)
   Genes: A1W1_RS01750
   MetaNetX MNXR83109

19. 3-deoxy-D-manno-octulosonic acid transferase (MOAT), EC 2.4.99.12
   CMP-3-deoxy-D-manno-octulosonate + 2,3,23-Tetrakis(beta-hydroxymyristoyl)-D-glucosaminyl-1,6-beta-D-glucosamine 1,4-bisphosphate -> CMP + proton + KDO-lipid IV(A)  (cytosol)
   MetaNetX MNXR3619

20. sedoheptulose 7-phosphate isomerase (reversible) (S7PIr), EC 5.3.1.-
   Sedoheptulose 7-phosphate <-> D-Glycero-D-manno-heptose 7-phosphate  (cytosol)
   MetaNetX MNXR19002

21. D-glycero-D-manno-heptose 7-phosphate kinase (GMHEPK), EC 2.7.1.167, 2.7.7.70
   ATP + D-Glycero-D-manno-heptose 7-phosphate -> ADP + D-Glycero-D-manno-heptose 1,7-bisphosphate + proton  (cytosol)
   MetaNetX MNXR58824

22. D-glycero-D-manno-heptose 1,7-bisphosphate phosphatase (GMHEPPA), EC 3.1.3.82, 3.1.3.83
   D-Glycero-D-manno-heptose 1,7-bisphosphate + Water -> D-Glycero-D-manno-heptose 1-phosphate + hydrogenphosphate  (cytosol)
   Genes: A1W1_RS21125 or WP_001309561.1
   MetaNetX MNXR2786

23. D-glycero-D-manno-hepose 1-phosphate adenyltransferase (GMHEPAT), EC 2.7.1.167, 2.7.7.70
   ATP + D-Glycero-D-manno-heptose 1-phosphate + proton -> ADP-D-glycero-D-manno-heptose + Diphosphate  (cytosol)
   MetaNetX MNXR74523

24. ADP-D-glycero-D-manno-heptose epimerase (AGMHE), EC 5.1.3.20
   ADP-D-glycero-D-manno-heptose -> ADP-L-glycero-D-manno-heptose  (cytosol)
   Genes: A1W1_RS01770 or WP_001309184.1
   MetaNetX MNXR74422

25. dTDP-4-dehydrorhamnose reductase, reversible (TDPDRRr), EC 1.1.1.133
   dTDP-4-dehydro-6-deoxy-L-mannose(2-) + proton + Nicotinamide adenine dinucleotide phosphate - reduced <-> dTDP-L-rhamnose + Nicotinamide adenine dinucleotide phosphate  (cytosol)
   MetaNetX MNXR69950

26. UDP-3-O-acetylglucosamine deacetylase (UHGADA), EC 3.5.1.108
   Water + UDP-3-O-(3-hydroxytetradecanoyl)-N-acetylglucosamine -> Acetate + UDP-3-O-(3-hydroxytetradecanoyl)-D-glucosamine  (cytosol)
   Genes: A1W1_RS21630 or WP_000595482.1
   MetaNetX MNXR56025

27. UDP-3-O-(3-hydroxymyristoyl)glucosamine acyltransferase (U23GAAT), EC 2.3.1.191
   (R)-3-Hydroxytetradecanoyl-[acyl-carrier protein] + UDP-3-O-(3-hydroxytetradecanoyl)-D-glucosamine -> acyl carrier protein + proton + UDP-2,3-bis(3-hydroxytetradecanoyl)glucosamine  (cytosol)
   Genes: A1W1_RS21235
   MetaNetX MNXR38093

28. Lipid A disaccaride synthase (LPADSS), EC 2.4.1.182
   2,3-Bis(3-hydroxytetradecanoyl)-beta-D-glucosaminyl 1-phosphate + UDP-2,3-bis(3-hydroxytetradecanoyl)glucosamine -> proton + Lipid A Disaccharide + UDP  (cytosol)
   Genes: A1W1_RS21220 or WP_000139685.1
   MetaNetX MNXR55674

29. Tetraacyldisaccharide 4kinase (TDSK), EC 2.7.1.130
   ATP + Lipid A Disaccharide -> ADP + proton + 2,3,23-Tetrakis(beta-hydroxymyristoyl)-D-glucosaminyl-1,6-beta-D-glucosamine 1,4-bisphosphate  (cytosol)
   Genes: A1W1_RS16795 or WP_000570555.1
   MetaNetX MNXR5010

30. UDP-sugar hydrolase (USHD), EC 3.6.1.45
   Water + UDP-2,3-bis(3-hydroxytetradecanoyl)glucosamine -> 2 proton + 2,3-Bis(3-hydroxytetradecanoyl)-beta-D-glucosaminyl 1-phosphate + UMP  (cytosol)
   Genes: A1W1_RS19230
   MetaNetX MNXR5314

Genes: A1W1_RS01770, WP_001309184.1, A1W1_RS11510, A1W1_RS08380, A1W1_RS16225, A1W1_RS01725, A1W1_RS01735, A1W1_RS21125, WP_001309561.1, A1W1_RS01730, A1W1_RS01740, A1W1_RS01760, A1W1_RS01765, A1W1_RS01720, A1W1_RS01750, A1W1_RS16780, WP_000030761.1, WP_000011612.1, A1W1_RS05040, A1W1_RS21255, WP_000922446.1, A1W1_RS13890, A1W1_RS03970, WP_000030006.1, A1W1_RS14955, A1W1_RS21220, WP_000139685.1, A1W1_RS16795, WP_000570555.1, A1W1_RS21235, A1W1_RS21630, WP_000595482.1, A1W1_RS19230